Tryptophan metabolism in Streptococcus pneumoniae SPN034183
Subsystem of AGORA2 Streptococcus pneumoniae SPN034183, a genome-scale metabolic model of Streptococcus pneumoniae SPN034183, version 2.01. It holds 8 reactions and 10 genes.

1. anthranilate synthase, EC 4.1.3.27
   chorismate + L-glutamine -> anthranilate + L-glutamate + H+ + Pyruvate  (cytosol)
   Genes: 869304.3.1871_1.peg

2. anthranilate phosphoribosyltransferase, EC 2.4.2.18
   anthranilate + 5-Phospho-alpha-D-ribose 1-diphosphate -> Diphosphate + N-(5-Phospho-D-ribosyl)anthranilate  (cytosol)
   Genes: 869304.3.1869_5.peg

3. phosphoribosylanthranilate isomerase, EC 5.3.1.24
   N-(5-Phospho-D-ribosyl)anthranilate <-> 1-(2-Carboxyphenylamino)-1-deoxy-D-ribulose 5-phosphate  (cytosol)
   Genes: 869304.3.1867_6.peg

4. indole-3-glycerol-phosphate synthase, EC 4.1.1.48
   1-(2-Carboxyphenylamino)-1-deoxy-D-ribulose 5-phosphate + H+ -> C-(3-Indolyl)-glycerol 3-phosphate + CO2 + H2O  (cytosol)
   Genes: 869304.3.1868_9.peg

5. tryptophan synthase (indoleglycerol phosphate), EC 4.2.1.20
   C-(3-Indolyl)-glycerol 3-phosphate + L-serine -> Glyceraldehyde 3-phosphate + H2O + L-tryptophan  (cytosol)
   Genes: 869304.3.1865_10.peg or 869304.3.1866_11.peg

6. (1S,2R)-1-C-(indol-3-yl)glycerol 3-phosphate, EC 4.2.1.20
   C-(3-Indolyl)-glycerol 3-phosphate <-> Glyceraldehyde 3-phosphate + Indole  (cytosol)
   Genes: SPN034183_RS08665 and SPN034183_RS08660

7. tryptophan synthase (indole), EC 4.2.1.122, 4.2.1.20
   Indole + L-serine -> H2O + L-tryptophan  (cytosol)
   Genes: SPN034183_RS08660 and SPN034183_RS08665

8. anthranilate synthase 2, EC 4.1.3.27
   chorismate + Ammonium -> anthranilate + H2O + H+ + Pyruvate  (cytosol)
   Genes: SPN034183_RS08685 and SPN034183_RS08690